anandamide biosynthesis II in an organism or community that the file does not name
Subsystem of filtered-Reactions.tbl (DriesClose/Validation-PaRMMoSaHN), a genome-scale metabolic model of an organism or community that the file does not name. It holds 4 reactions and 1 gene.

reaction | equation | compartment | EC | gene rule | PMID
rxn05971_c0: CDP-choline:1,2-diacyl-sn-glycerol cholinephosphotransferase | CDPcholine + 1,2-Diacyl-sn-glycerol -> H+ + CMP + Lecithin | cytosol | 2.7.8.2, 2.7.8.16 | EGBHEG_20505 | -
rxn06652_c0: CDP-choline:1-alkyl-2-acetylglycerol cholinephosphotransferase | CDPcholine + 1-Alkyl-2-acetyl-sn-glycerol <-> H+ + CMP + 2-Acetyl-1-alkyl-sn-glycero-3-phosphocholine | cytosol | 2.7.8.2, 2.7.8.16 | EGBHEG_20505 | -
rxn06812_c0: CMP-N-trimethyl-2-aminoethylphosphonate:1,2-diacylglycerol cholinephosphotransferase | 1,2-Diacyl-sn-glycerol + CMP-2-trimethylaminoethylphosphonate <-> H+ + CMP + Diacylglyceryl-2-trimethylaminoethylphosphonate | cytosol | 2.7.8.2, 2.7.8.16 | EGBHEG_20505 | -
rxn07266_c0: rxn07266 | CDPcholine + 1-Alkyl-2-acylglycerol <-> H+ + CMP + 1-Radyl-2-acyl-sn-glycero-3-phosphocholine | cytosol | 2.7.8.2, 2.7.8.16 | EGBHEG_20505 | -